One subsystem of GCA_002925905.1 (dienerlab/2026_strain_course), a genome-scale metabolic model of an organism or community that the file does not name: 5 reactions and 3 genes.

reaction | equation | compartment | EC | gene rule | PMID
GTP 7,8-8,9-dihydrolase (diphosphate-forming) | 3 H2O + GTP => PPi + 3 H+ + Formate + 2,5-Diamino-6-(5'-phosphoribosylamino)-4-pyrimidineone | cytosol | 3.5.4.25 | PRDB01000021_1_42 | -
2-amino-4-hydroxy-6-(D-erythro-1,2,3-trihydroxypropyl)-7,8-dihydropteridine glycolaldehyde-lyase | Dihydroneopterin => Glycolaldehyde + 6-hydroxymethyl dihydropterin | cytosol | 4.1.2.25 | PRDB01000004_1_105 | -
ATP:2-amino-4-hydroxy-6-hydroxymethyl-7,8-dihydropteridine 6'-pyrophosphotransferase | ATP + 6-hydroxymethyl dihydropterin => H+ + AMP + 2-Amino-4-hydroxy-6-hydroxymethyl-7-8-dihydropteridinediphosphate | cytosol | 2.7.6.3 | PRDB01000001_1_1106 | -
Dihydroneopterin monophosphate dephosphorylase | Phosphate + Dihydroneopterin <=> H2O + Dihydroneopterin phosphate | cytosol | 3.6.1.- | - | -
2-amino-4-hydroxy-6-hydroxymethyldihydropteridine diphosphokinase | ATP + 2-amino-6-[1-hydroxyethyl]-7-methyl-7,8-dihydropterin => 2 H+ + AMP + [1-(2-amino-7-methyl-4-oxo-7,8-dihydro-3H-pteridin-6-yl)]ethyl diphosphate | cytosol | 2.7.6.3 | PRDB01000001_1_1106 | -

Genes: PRDB01000021_1_42, PRDB01000001_1_1106, PRDB01000004_1_105

Subsystem: 6-hydroxymethyl-dihydropterin diphosphate biosynthesis III (Chlamydia)